C5-Branched dibasic acid metabolism - Enterobacter hormaechei subsp. steigerwaltii
KEGG pathway ecly00660
Organism: Enterobacter hormaechei subsp. steigerwaltii (Prokaryotes > Bacteria > Enterobacteria > Enterobacter)
Genes are placed on KEGG's reference pathway by orthology. The organism may not use every step.
Class: Metabolism > Carbohydrate metabolism

Isoleucine biosynthesis, pyruvate => 2-oxobutanoate (module M00535, partly present):
(1) Pyruvate => (R)-2-Methylmalate. Reaction R07399. No gene is listed for this step.
(2) (R)-2-Methylmalate <=> 2-Methylmaleate. (R)-2-Methylmalate <=> 2-Methylmaleate + H2O (R03896, EC 4.2.1.35). Catalysed by 3-isopropylmalate/(R)-2-methylmalate dehydratase large subunit: LI62_04095; 3-isopropylmalate/(R)-2-methylmalate dehydratase small subunit: leuD (LI62_04090).
(3) 2-Methylmaleate <=> D-erythro-3-Methylmalate. 2-Methylmaleate + H2O <=> D-erythro-3-Methylmalate (R03898, EC 4.2.1.35). Catalysed by 3-isopropylmalate/(R)-2-methylmalate dehydratase large subunit: LI62_04095; 3-isopropylmalate/(R)-2-methylmalate dehydratase small subunit: leuD.
(4) D-erythro-3-Methylmalate <=> 2-Oxobutanoate. 2-Oxobutanoate + CO2 + NADH + H+ <=> D-erythro-3-Methylmalate + NAD+ (R00994, EC 1.1.1.85). Catalysed by 3-isopropylmalate dehydrogenase: LI62_04100.

Further reactions:
  Pyruvate => (S)-2-Acetolactate. (S)-2-Acetolactate + CO2 <=> 2 Pyruvate (R00226, EC 2.2.1.6). Catalysed by acetolactate synthase I/II/III large subunit: LI62_00440, LI62_04115, LI62_06435, LI62_20095, LI62_24085; acetolactate synthase I/III small subunit: LI62_00445, ilvH (LI62_04120); acetolactate synthase II small subunit: ilvM (LI62_24080).
  (S)-2-Acetolactate => (R)-Acetoin. (S)-2-Acetolactate <=> (R)-Acetoin + CO2 (R02948, EC 4.1.1.5). Catalysed by acetolactate decarboxylase: LI62_06430.
  Itaconate <=> Itaconyl-CoA. ATP + Itaconate + CoA <=> ADP + Orthophosphate + Itaconyl-CoA (R02404, EC 6.2.1.5). Catalysed by succinyl-CoA synthetase alpha subunit: LI62_07170; succinyl-CoA synthetase beta subunit: sucC (LI62_07165).
